Sulfur cycle - Methylocaldum szegediense
KEGG pathway msze01320
Organism: Methylocaldum szegediense (Prokaryotes > Bacteria > other Gammaproteobacteria > Methylocaldum)
Projected from a reference pathway through KEGG orthologs, so not all of it need apply to this organism.
Class: Pathway map

[Assimilatory sulfate reduction, sulfate => H2S (module M00176, complete in this genome)]
(1) Sulfate => Adenylyl sulfate. ATP + Sulfate <=> Diphosphate + Adenylyl sulfate (R00529, EC 2.7.7.4). Catalysed by sulfate adenylyltransferase subunit 1: cysNC (MSZNOR_1878); sulfate adenylyltransferase subunit 2: cysD (MSZNOR_1879).
(2) Adenylyl sulfate => 3'-Phosphoadenylyl sulfate. ATP + Adenylyl sulfate <=> ADP + 3'-Phosphoadenylyl sulfate (R00509, EC 2.7.1.25). Catalysed by adenylylsulfate kinase: cysC (MSZNOR_3545).
(3) 3'-Phosphoadenylyl sulfate => Sulfite. Thioredoxin + 3'-Phosphoadenylyl sulfate <=> Thioredoxin disulfide + Sulfite + Adenosine 3',5'-bisphosphate (R02021, EC 1.8.4.8). Catalysed by phosphoadenosine phosphosulfate reductase: cysH (MSZNOR_4276).
(4) Sulfite => Hydrogen sulfide. Hydrogen sulfide + 3 NADP+ + 3 H2O <=> Sulfite + 3 NADPH + 3 H+ (R00858, EC 1.8.1.2). Catalysed by sulfite reductase (NADPH) flavoprotein alpha-component: cysJ (MSZNOR_4927); sulfite reductase (NADPH) hemoprotein beta-component: MSZNOR_4267, cysI (MSZNOR_4928).

[Further reactions]
  Thiosulfate => Sulfate. Thiosulfate + 5 H2O + 8 Ferricytochrome c <=> 2 Sulfate + 8 Ferrocytochrome c + 10 H+ (R10151). Catalysed by sulfane dehydrogenase subunit SoxC: MSZNOR_0373; sulfur-oxidizing protein SoxY: MSZNOR_0001, MSZNOR_2634; sulfur-oxidizing protein SoxZ: MSZNOR_5058; S-disulfanyl-L-cysteine oxidoreductase SoxD: MSZNOR_0372.
  Hydrogen sulfide => Sulfur. Hydrogen sulfide + 2 Ferricytochrome c <=> Sulfur + 2 Ferrocytochrome c + 2 H+ (R09499, EC 1.8.2.3). Catalysed by sulfide dehydrogenase [flavocytochrome c] flavoprotein chain: fccB (MSZNOR_4512); cytochrome subunit of sulfide dehydrogenase: MSZNOR_4513.

[Modules complete in this genome]
  Assimilatory sulfate reduction, sulfate => H2S (M00176)
  Sulfide oxidation, sulfide => sulfur (M00985)
